One subsystem of 380_genome (pavan-kumar-s/community_modelling), a genome-scale metabolic model of an organism or community that the file does not name: 5 reactions and 3 genes.

- L-Serine => Pyruvate + NH3 in the cytosol. L-serine ammonia-lyase (EC 4.3.1.19, 4.2.1.16), encoded by NODE_4_399063_398209 and NODE_7_151465_152532.
- L-Serine <=> H2O + Dehydroalanine in the cytosol. L-Serine hydro-lyase (deaminating) (EC 4.3.1.17, 4.2.1.13), encoded by NODE_4_399063_398209 and NODE_7_151465_152532.
- H2O + Dehydroalanine => Pyruvate + NH3 in the cytosol. 2-Aminoacrylate aminohydrolase (EC 4.3.1.17, 4.2.1.13), encoded by NODE_4_399063_398209 and NODE_7_151465_152532.
- H2O + Glycine + 5-10-Methylenetetrahydrofolate <=> L-Serine + Tetrahydrofolate in the cytosol. 5,10-Methylenetetrahydrofolate:glycine hydroxymethyltransferase (EC 2.1.2.1), encoded by NODE_4_51890_53110.
- L-Serine + H4MPT => H2O + Glycine + 5,10-Methylenetetrahydromethanopterin in the cytosol. 5,10-methylenetetrahydromethanopterin:glycine hydroxymethyltransferase (EC 2.1.2.1), encoded by NODE_4_51890_53110. Closed in the default model.

Genes: NODE_4_399063_398209, NODE_7_151465_152532, NODE_4_51890_53110

Subsystem: glycine betaine degradation I